Phospholipid Biosynthesis;Fatty acid synthesis in the apicoplast;Phosphatidylethanolamine and phosphatidylserine metabolism;Utilization of phospholipids in Plasmodium falciparum 3D7
Subsystem of pfal_PDHapi_KO (Chenmengpin/computational-biology), a genome-scale metabolic model of Plasmodium falciparum 3D7. It holds 9 reactions and 1 gene.

1. 1-acylglycerol-3-phosphateO-acyltransferase1(C16:0,C16:0) (AGPAT1_16_0_16_0)
   lysophosphatidicacid(plasmodium,C16:0) + Palmitoyl-CoA(n-C16:0CoA) => CoenzymeA + phosphatidicacid(plasmodium,C16:0,C16:0)  (cytosol)
   Genes: LPAAT

2. 1-acylglycerol-3-phosphateO-acyltransferase1(C16:0,C18:0) (AGPAT1_16_0_18_0)
   lysophosphatidicacid(plasmodium,C16:0) + Stearoyl-CoA(n-C18:0CoA) => CoenzymeA + phosphatidicacid(plasmodium,C16:0,C18:0)  (cytosol)
   Genes: LPAAT

3. 1-acylglycerol-3-phosphateO-acyltransferase1(C16:0,C18:1) (AGPAT1_16_0_18_1)
   lysophosphatidicacid(plasmodium,C16:0) + Octadecenoyl-CoA(n-C18:1CoA) => CoenzymeA + phosphatidicacid(plasmodium,C16:0,C18:1)  (cytosol)
   Genes: LPAAT

4. 1-acylglycerol-3-phosphateO-acyltransferase1(C16:0,C18:2) (AGPAT1_16_0_18_2)
   lysophosphatidicacid(plasmodium,C16:0) + linoleiccoenzymeA => phosphatidicacid(plasmodium,C16:0,C18:2) + CoenzymeA  (cytosol)
   Genes: LPAAT

5. 1-acylglycerol-3-phosphateO-acyltransferase1(C18:0,C18:0) (AGPAT1_18_0_18_0)
   lysophosphatidicacid(plasmodium,C18:0) + Stearoyl-CoA(n-C18:0CoA) => CoenzymeA + phosphatidicacid(plasmodium,C18:0,C18:0)  (cytosol)
   Genes: LPAAT

6. 1-acylglycerol-3-phosphateO-acyltransferase1(C18:0,C18:1) (AGPAT1_18_0_18_1)
   lysophosphatidicacid(plasmodium,C18:0) + Octadecenoyl-CoA(n-C18:1CoA) => CoenzymeA + phosphatidicacid(plasmodium,C18:0,C18:1)  (cytosol)
   Genes: LPAAT

7. 1-acylglycerol-3-phosphateO-acyltransferase1(C18:1,C18:1) (AGPAT1_18_1_18_1)
   lysophosphatidicacid(plasmodium,C18:1) + Octadecenoyl-CoA(n-C18:1CoA) => CoenzymeA + phosphatidicacid(plasmodium,C18:1,C18:1)  (cytosol)
   Genes: LPAAT

8. 1-acylglycerol-3-phosphateO-acyltransferase1(C18:1,C18:2) (AGPAT1_18_1_18_2)
   lysophosphatidicacid(plasmodium,C18:1) + linoleiccoenzymeA => phosphatidicacid(plasmodium,C18:1,C18:2) + CoenzymeA  (cytosol)
   Genes: LPAAT

9. 1-acylglycerol-3-phosphateO-acyltransferase1(C18:2,C18:2) (AGPAT1_18_2_18_2)
   lysophosphatidicacid(plasmodium,C18:2) + linoleiccoenzymeA => phosphatidicacid(plasmodium,C18:2,C18:2) + CoenzymeA  (cytosol)
   Genes: LPAAT